EMBL GEMs Nigerium massiliense SIT5: Carbohydrates and related molecules
Organism: Nigerium massiliense SIT5
5 reactions and 3 genes.
The model file names no subsystems; reactions are grouped by the subsystem or pathway that their identifiers have in BiGG, VMH, KEGG or MetaCyc, so a group may be only a fragment of its pathway.

1. Arabinose reductase (ARABRr), EC 1.1.1.2, 1.1.1.21
   L-Arabinose + H+ + Nicotinamide adenine dinucleotide phosphate - reduced <-> Nicotinamide adenine dinucleotide phosphate + L Arabinitol  (cytosol)
   Genes: WP_040160928.1

2. FORAMD, EC 3.5.1.49
   H2O + Formamide -> Formate + Ammonium  (cytosol)

3. Gluconokinase (GNKr), EC 2.7.1.12
   ATP + D Gluconate -> 6-Phospho-D-gluconate + ADP + H+  (cytosol)
   Genes: WP_052462495.1

4. Maltodextrin glucosidase  dextrin (MLTG6)
   2 H2O + Dextrin -> 2 D-Glucose  (cytosol)
   Genes: WP_040162390.1

5. B phosphoglucomutase (PGMT_B), EC 5.4.2.6
   Beta D glucose 6 phosphate <-> Beta D Glucose 1 phosphate  (cytosol)